A KEGG organism pathway
Organism: Bacillus cereus Q1 (Prokaryotes > Bacteria > Bacilli > Bacillus)
The steps and any description are KEGG's general ones. This genome's genes are matched to them by orthology.

Genes:
* fliE (BCQ_1709): flagellar hook-basal body complex protein FliE, putative [K02408]
* fliF (BCQ_1710): flagellar M-ring protein [K02409]
* fliG (BCQ_1711): flagellar motor switch protein FliG [K02410]
* BCQ_1712: conserved hypothetical protein [K02411]
* fliI (BCQ_1713): flagellum-specific ATP synthase [K02412; EC 7.4.2.8]
* fliM (BCQ_1726): flagellar motor switch protein FliM [K02416]
* cheC (BCQ_1695): chemotaxis protein [K02417]
* fliN (BCQ_1725): flagellar motor switch protein [K02417]
* fliN (BCQ_1727): flagellar motor switch protein FliN [K02417]
* fliP (BCQ_1729): flagellar biosynthetic protein FliP [K02419]
* fliQ (BCQ_1730): flagellar biosynthetic protein FliQ [K02420]
* fliR (BCQ_1731): flagellar biosynthetic protein [K02421]
* flhA (BCQ_1733): flagellar biosynthesis protein [K02400]
* flhB (BCQ_1732): flagellar biosynthetic protein [K02401]
* flgB (BCQ_1707): flagellar basal-body rod protein FlgB [K02387]
* flgC (BCQ_1708): flagellar basal-body rod protein FlgC [K02388]
* flgD (BCQ_1716): basal-body rod modification protein [K02389]
* flgE (BCQ_1717): flagellar hook protein [K02390]
* flhG (BCQ_1735): flagellar basal-body rod protein [K02392]
* flgK (BCQ_1702): flagellar hook-associated protein 1 [K02396]
* flgL (BCQ_1703): flagellar hook-associated protein FlgL, putative [K02397]
* BCQ_1722: flagellin [K02406]
* BCQ_1723: flagellin [K02406]
* fliD (BCQ_1704): flagellar hook-associated protein 2 [K02407]
* fliS (BCQ_1705): flagellar protein [K02422]
* motA (BCQ_1691): chemotaxis protein [K02556]
* motA (BCQ_4321): chemotaxis protein (motility protein A) [K02556]
* BCQ_1692: chemotaxis protein MotB, putative [K02557]
* motB (BCQ_4320): chemotaxis motB protein (Motility protein B) [K02557]
* BCQ_0937: amino acid ABC transporter, amino acid-binding protein [K02424]
* sigA (BCQ_4079): RNA polymerase sigma-43 factor [K03086]
* sigL (BCQ_4947): RNA polymerase sigma-54 factor [K03092]

Name of this pathway: Flagellar assembly - Bacillus cereus Q1
KEGG pathway bcq02040
Class: Cellular Processes > Cell motility

Related pathways:
* Bacterial chemotaxis; Bacterial secretion system
